Carbohydrate Metabolism in an organism or community that the file does not name
Subsystem of GCF_020709275.1 (pascalaldo/bigg_models_data), a genome-scale metabolic model of an organism or community that the file does not name. It holds 8 reactions and 9 genes.
The model file names no subsystems; reactions are grouped by the subsystem or pathway that their identifiers have in BiGG, VMH, KEGG or MetaCyc, so a group may be only a fragment of its pathway.

- H2O + Lactose-6-phosphate <=> D-Galactose 6-phosphate + Beta-D-Glucose in the cytosol. 6-phospho-beta-galactosidase, encoded by CLOINNGCF_020709275_11320.
- Arbutin 6-phosphate + H2O => Beta D glucose 6 phosphate + Hydroquinone in the cytosol. Arbutin 6-phosphate glucohydrolase, encoded by CLOINNGCF_020709275_00265.
- D-Fructose 6-phosphate => Arabino-3-hexulose-6-P in the cytosol. Arabino-3-hexulose-6-P Isomerase, encoded by CLOINNGCF_020709275_14580.
- Arabino-3-hexulose-6-P => Formaldehyde + D-Ribulose 5-phosphate in the cytosol. Ribulose-5-P Synthetase, encoded by CLOINNGCF_020709275_17315.
- N-Acetyl-D-mannosamine + ATP => N-Acetyl-D-mannosamine 6-phosphate + ADP + H+ in the cytosol. N-acetyl-D-mannosamine kinase, encoded by CLOINNGCF_020709275_02685.
- Alpha D-glucose <=> D-Glucose in the cytosol. Aldose 1-epimerase (EC 5.1.3.3), encoded by CLOINNGCF_020709275_14295.
- 2-Phosphoglycolate + H2O => Glycolate + Phosphate in the cytosol. Phosphoglycolate phosphatase, encoded by CLOINNGCF_020709275_02475 or CLOINNGCF_020709275_06495.
- ATP + D-Ribose => ADP + Alpha-D-Ribose 5-phosphate + H+ in the cytosol. Ribokinase reversible, encoded by CLOINNGCF_020709275_18670.

Genes: CLOINNGCF_020709275_11320, CLOINNGCF_020709275_00265, CLOINNGCF_020709275_14580, CLOINNGCF_020709275_02685, CLOINNGCF_020709275_14295, CLOINNGCF_020709275_02475, CLOINNGCF_020709275_06495, CLOINNGCF_020709275_18670, CLOINNGCF_020709275_17315